Pathway: Metabolic pathways - Mycobacterium mantenii (part 8 of 9)
KEGG pathway mman01100
Organism: Mycobacterium mantenii (Prokaryotes > Bacteria > Actinomycetota > Mycobacterium)
Derived from the reference map by orthology, which does not show that the pathway is active here.

[Further reactions]
  UDP-glucose <=> alpha,alpha'-Trehalose 6-phosphate. UDP-glucose + alpha-D-Glucose 6-phosphate <=> UDP + alpha,alpha'-Trehalose 6-phosphate (R02737, EC 2.4.1.15). Catalysed by trehalose 6-phosphate synthase: otsA (MMAN_48700).
  alpha,alpha'-Trehalose 6-phosphate <=> alpha,alpha-Trehalose. alpha,alpha'-Trehalose 6-phosphate + H2O <=> alpha,alpha-Trehalose + Orthophosphate (R02778, EC 3.1.3.12). Catalysed by trehalose 6-phosphate phosphatase: otsB (MMAN_30120).
  Cellobiose <=> D-Glucose. Cellobiose + H2O <=> 2 D-Glucose (R00306, EC 3.2.1.21). Catalysed by beta-glucosidase: bglS.
  Cellulose <=> Cellodextrin. Cellulose + H2O <=> Cellulose + Cellodextrin (R11307, EC 3.2.1.4). Catalysed by endoglucanase: celA1 (MMAN_45380).
  Cellodextrin <=> Cellobiose. Cellodextrin + (n-2) H2O <=> (n-2) D-Glucose + Cellobiose (R02887, EC 3.2.1.21). Catalysed by beta-glucosidase: bglS.
  Cellodextrin <=> Cellobiose (R11308, EC 3.2.1.4). Catalysed by endoglucanase: celA1.
  beta-D-Glucoside <=> D-Glucose. beta-D-Glucoside + H2O <=> D-Glucose + ROH (R03527, EC 3.2.1.21). Catalysed by beta-glucosidase: bglS.
  D-Glucuronolactone <=> D-Glucarate. D-Glucuronolactone + NAD+ + 2 H2O <=> D-Glucarate + NADH + H+ (R02957, EC 1.2.1.3). Catalysed by aldehyde dehydrogenase (NAD+): MMAN_21200, aldH, MMAN_24570, MMAN_27540, MMAN_28190, MMAN_36710, MMAN_37840, MMAN_38500, MMAN_41550, MMAN_43130, aldA, MMAN_51100.
  O-Succinyl-L-homoserine <=> 2-Oxobutanoate. O-Succinyl-L-homoserine + H2O <=> 2-Oxobutanoate + Succinate + Ammonia (R00999, EC 2.5.1.48). Catalysed by cystathionine gamma-synthase: metB.
  O-Succinyl-L-homoserine <=> L-Homocysteine. O-Succinyl-L-homoserine + Hydrogen sulfide <=> L-Homocysteine + Succinate (R01288, EC 2.5.1.48, 2.5.1.-). Catalysed by cystathionine gamma-synthase: metB; O-succinylhomoserine sulfhydrylase: metZ (MMAN_34990).
  Indole-3-acetaldehyde <=> Indole-3-acetate. Indole-3-acetaldehyde + NAD+ + H2O <=> Indole-3-acetate + NADH + H+ (R02678, EC 1.2.1.3). Catalysed by aldehyde dehydrogenase (NAD+): MMAN_21200, aldH, MMAN_24570, MMAN_27540, MMAN_28190, MMAN_36710, MMAN_37840, MMAN_38500, MMAN_41550, MMAN_43130, aldA, MMAN_51100.
  (Indol-3-yl)acetamide <=> Indole-3-acetate. (Indol-3-yl)acetamide + H2O <=> Indole-3-acetate + Ammonia (R03096, EC 3.5.1.4). Catalysed by amidase: amiC, amiA2, amiB2, MMAN_48810.
  3-Indoleacetonitrile <=> Indole-3-acetate. 3-Indoleacetonitrile + 2 H2O <=> Indole-3-acetate + Ammonia (R03093, EC 3.5.5.1). Catalysed by nitrilase: MMAN_28430.
  3-Hydroxyanthranilate <=> Cinnavalininate. 2 3-Hydroxyanthranilate + 4 Oxygen <=> Cinnavalininate + 2 Superoxide + 2 Hydrogen peroxide + 2 H+ (R02670, EC 1.11.1.21, 1.11.1.6). Catalysed by catalase: srpA (MMAN_04860), MMAN_39430, katA (MMAN_46260), MMAN_55910; catalase-peroxidase: katG2.
  Nicotinate D-ribonucleotide <=> Nicotinate. Nicotinate D-ribonucleotide + Diphosphate + ADP + Orthophosphate <=> Nicotinate + 5-Phospho-alpha-D-ribose 1-diphosphate + ATP + H2O + H+ (R01724, EC 6.3.4.21). Catalysed by nicotinate phosphoribosyltransferase: pncB1 (MMAN_25550).
  Nicotinate <=> Nicotinamide. Nicotinamide + H2O <=> Nicotinate + Ammonia (R01268, EC 3.5.1.19). Catalysed by nicotinamidase/pyrazinamidase: pncA (MMAN_14950).
  Nicotinate D-ribonucleotide <=> Deamino-NAD+. Deamino-NAD+ + H2O <=> AMP + Nicotinate D-ribonucleotide (R03004, EC 3.6.1.22, 3.6.1.9). Catalysed by NAD+ diphosphatase: nudC (MMAN_55310); nucleoside triphosphate diphosphatase: mazG.
  Nicotinate D-ribonucleoside <=> Nicotinate. Nicotinate D-ribonucleoside + Orthophosphate <=> Nicotinate + alpha-D-Ribose 1-phosphate + H+ (R02295, EC 2.4.2.1). Catalysed by purine-nucleoside phosphorylase: punA.
  NAD+ <=> NADP+. ATP + NAD+ <=> ADP + NADP+ (R00104, EC 2.7.1.23). Catalysed by NAD+ kinase: ppnK (MMAN_09340).
  NAD+ <=> NADP+. NADPH + NAD+ <=> NADP+ + NADH (R00112, EC 1.6.1.1). Catalysed by NAD(P) transhydrogenase: sthA (MMAN_03650).
  NAD+ <=> Nicotinamide. NAD+ + Histone N6-acetyl-L-lysine + H2O <=> Nicotinamide + Histone-L-lysine + O-Acetyl-ADP-ribose + H+ (R10633, EC 2.3.1.286). Catalysed by NAD-dependent protein deacetylase/lipoamidase: cobB_3 (MMAN_28000).
  NAD+ <=> Nicotinamide. NAD+ + Protein N6-acetyl-L-lysine + H2O <=> Nicotinamide + Protein lysine + O-Acetyl-ADP-ribose + H+ (R10634, EC 2.3.1.286). Catalysed by NAD-dependent protein deacetylase/lipoamidase: cobB_3.
  NAD+ <=> NADP+. NADPH + NAD+ + H+ <=> NADP+ + NADH + H+ (R13176, EC 7.1.1.1). Catalysed by proton-translocating NAD(P)+ transhydrogenase subunit alpha: pntAB (MMAN_37780), pntAa (MMAN_37790); proton-translocating NAD(P)+ transhydrogenase subunit beta: pntB (MMAN_37770).
  dGDP <=> dGTP. dGTP + Pyruvate <=> dGDP + Phosphoenolpyruvate (R01858, EC 2.7.1.40). Catalysed by pyruvate kinase: pykA.
  dGDP <=> dGMP. ATP + dGMP <=> ADP + dGDP (R02090, EC 2.7.4.8). Catalysed by guanylate kinase: gmk.
  dCDP <=> dCMP. ATP + dCMP <=> ADP + dCDP (R01665, EC 2.7.4.25). Catalysed by CMP/dCMP kinase: cmk.
  Links Enzyme N6-(lipoyl)lysine + 4-Methyl-2-oxopentanoate and [Dihydrolipoyllysine-residue (2-methylpropanoyl)transferase] S-(3-methylbutanoyl)dihydrolipoyllysine. 4-Methyl-2-oxopentanoate + Enzyme N6-(lipoyl)lysine <=> [Dihydrolipoyllysine-residue (2-methylpropanoyl)transferase] S-(3-methylbutanoyl)dihydrolipoyllysine + CO2 (R01702, EC 1.2.4.4). Catalysed by 2-oxoisovalerate dehydrogenase E1 component subunit alpha: bkdA_2; 2-oxoisovalerate dehydrogenase E1 component subunit beta: bkdB; 2-oxoisovalerate dehydrogenase E1 component: bkdA_1.
  L-Alanine <=> Pyruvate. L-Alanine + NAD+ + H2O <=> Pyruvate + Ammonia + NADH + H+ (R00396, EC 1.4.1.1). Catalysed by alanine dehydrogenase: ald (MMAN_02950).
  L-Alanine <=> D-Alanine (R00401, EC 5.1.1.1). Catalysed by alanine racemase: alr (MMAN_30750).
  Formate <=> CO2. Formate + NAD+ <=> H+ + CO2 + NADH (R00519, EC 1.17.1.9). Catalysed by formate dehydrogenase: MMAN_36540; formate dehydrogenase major subunit: MMAN_46490, MMAN_46500; formate dehydrogenase iron-sulfur subunit: MMAN_46510.
  Formyl-CoA <=> Oxalyl-CoA. Oxalyl-CoA <=> Formyl-CoA + CO2 (R01908, EC 4.1.1.8). Catalysed by oxalyl-CoA decarboxylase: oxcA (MMAN_38400).
  L-Citrulline <=> L-Arginine. L-Arginine + H2O <=> L-Citrulline + Ammonia (R00552, EC 3.5.3.6). Catalysed by arginine deiminase: arcA (MMAN_53350).
  4-Guanidinobutanamide <=> 4-Guanidinobutanoate. 4-Guanidinobutanamide + H2O <=> 4-Guanidinobutanoate + Ammonia (R03180, EC 3.5.1.4). Catalysed by amidase: amiC, amiA2, amiB2, MMAN_48810.
  D-Arginine <=> 5-Guanidino-2-oxopentanoate. D-Arginine + H2O + Oxygen <=> 5-Guanidino-2-oxopentanoate + Ammonia + Hydrogen peroxide (R02923, EC 1.4.3.3). Catalysed by D-amino-acid oxidase: aao.
  Indole <=> L-Tryptophan. L-Serine + Indole <=> L-Tryptophan + H2O (R00674, EC 4.2.1.20). Catalysed by tryptophan synthase alpha chain: trpA; tryptophan synthase beta chain: trpB.
  Pyridoxal phosphate <=> Pyridoxamine phosphate. Pyridoxamine phosphate + H2O + Oxygen <=> Pyridoxal phosphate + Ammonia + Hydrogen peroxide (R00277, EC 1.4.3.5). Catalysed by pyridoxamine 5'-phosphate oxidase: pdxH.
  D-Gluconic acid <=> 6-Phospho-D-gluconate. ATP + D-Gluconic acid <=> ADP + 6-Phospho-D-gluconate (R01737, EC 2.7.1.12). Catalysed by gluconokinase: aroK_2 (MMAN_14990).
  O-Phospho-L-serine <=> L-Cysteine. O-Phospho-L-serine + Hydrogen sulfide <=> L-Cysteine + Orthophosphate (R07274, EC 2.5.1.47). Catalysed by cysteine synthase: cysK1, MMAN_46790.
  Tryptamine <=> Indole-3-acetaldehyde. Tryptamine + H2O + Oxygen <=> Indole-3-acetaldehyde + Ammonia + Hydrogen peroxide (R02173, EC 1.4.3.4). Catalysed by monoamine oxidase: MMAN_28360, aofH.
  Androstenedione <=> Androsta-1,4-diene-3,17-dione. Androstenedione + Acceptor <=> Androsta-1,4-diene-3,17-dione + Reduced acceptor (R09884, EC 1.3.99.4). Catalysed by 3-oxosteroid 1-dehydrogenase: MMAN_10150, MMAN_11100, MMAN_22030, MMAN_22160, MMAN_29190, kstD (MMAN_48300), MMAN_50370.
  Androsta-1,4-diene-3,17-dione <=> 9alpha-Hydroxyandrosta-1,4-diene-3,17-dione. Androsta-1,4-diene-3,17-dione + 2 Reduced ferredoxin + 2 H+ + Oxygen <=> 9alpha-Hydroxyandrosta-1,4-diene-3,17-dione + 2 Oxidized ferredoxin + H2O (R09860, EC 1.14.15.30). Catalysed by 3-ketosteroid 9alpha-monooxygenase subunit A: MMAN_03030, MMAN_10160, MMAN_41010, MMAN_41330, kshA (MMAN_48390); 3-ketosteroid 9alpha-monooxygenase subunit B: hmp (MMAN_47930).
  3-Hydroxy-9,10-secoandrosta-1,3,5(10)-triene-9,17-dione <=> 3,4-Dihydroxy-9,10-secoandrosta-1,3,5(10)-triene-9,17-dione. 3-Hydroxy-9,10-secoandrosta-1,3,5(10)-triene-9,17-dione + Reduced FMN + Oxygen <=> 3,4-Dihydroxy-9,10-secoandrosta-1,3,5(10)-triene-9,17-dione + FMN + H2O (R09819, EC 1.14.14.12). Catalysed by 3-hydroxy-9,10-secoandrosta-1,3,5(10)-triene-9,17-dione monooxygenase: MMAN_10320, MMAN_18480, MMAN_47940; 3-hydroxy-9,10-secoandrosta-1,3,5(10)-triene-9,17-dione monooxygenase reductase component: MMAN_47970.
  3,4-Dihydroxy-9,10-secoandrosta-1,3,5(10)-triene-9,17-dione <=> 3-Hydroxy-5,9,17-trioxo-4,5:9,10-disecoandrosta-1(10),2-dien-4-oate. 3,4-Dihydroxy-9,10-secoandrosta-1,3,5(10)-triene-9,17-dione + Oxygen <=> 3-Hydroxy-5,9,17-trioxo-4,5:9,10-disecoandrosta-1(10),2-dien-4-oate (R04597, EC 1.13.11.25). Catalysed by 3,4-dihydroxy-9,10-secoandrosta-1,3,5(10)-triene-9,17-dione 4,5-dioxygenase: MMAN_10310, MMAN_21330, hsaC (MMAN_47960).
  3-Hydroxy-5,9,17-trioxo-4,5:9,10-disecoandrosta-1(10),2-dien-4-oate <=> 3-[(3aS,4S,7aS)-7a-Methyl-1,5-dioxo-octahydro-1H-inden-4-yl]propanoate. 3-Hydroxy-5,9,17-trioxo-4,5:9,10-disecoandrosta-1(10),2-dien-4-oate + H2O <=> 3-[(3aS,4S,7aS)-7a-Methyl-1,5-dioxo-octahydro-1H-inden-4-yl]propanoate + (2Z,4Z)-2-Hydroxyhexa-2,4-dienoate (R09883, EC 3.7.1.17). Catalysed by 4,5:9,10-diseco-3-hydroxy-5,9,17-trioxoandrosta-1(10),2-diene-4-oate hydrolase: bphD (MMAN_47950).
  3-[(3aS,4S,7aS)-7a-Methyl-1,5-dioxo-octahydro-1H-inden-4-yl]propanoate <=> 3-[(3aS,4S,7aS)-7a-Methyl-1,5-dioxo-octahydro-1H-inden-4-yl]propanoyl-CoA. ATP + 3-[(3aS,4S,7aS)-7a-Methyl-1,5-dioxo-octahydro-1H-inden-4-yl]propanoate + CoA <=> AMP + Diphosphate + 3-[(3aS,4S,7aS)-7a-Methyl-1,5-dioxo-octahydro-1H-inden-4-yl]propanoyl-CoA (R10769, EC 6.2.1.41). Catalysed by HIP---CoA ligase: fadD3 (MMAN_48040), MMAN_51360.
  Thymine <=> Thymidine. Thymidine + Orthophosphate <=> Thymine + 2-Deoxy-D-ribose 1-phosphate (R01570, EC 2.4.2.4). Catalysed by thymidine phosphorylase: deoA (MMAN_29700).
  dTTP <=> dTMP. dTTP + H2O <=> dTMP + Diphosphate (R11323, EC 3.6.1.9, 3.6.1.-). Catalysed by nucleoside triphosphate diphosphatase: mazG; nucleoside triphosphate pyrophosphatase: MMAN_29220.
  7,8-Diaminononanoate <=> 8-Amino-7-(carboxyamino)nonanoate. 7,8-Diaminononanoate + CO2 <=> 8-Amino-7-(carboxyamino)nonanoate (R12933, EC 6.3.3.3). Catalysed by dethiobiotin synthetase: bioD.
  Pimeloyl-CoA <=> 6-Carboxyhex-2-enoyl-CoA. Pimeloyl-CoA + NAD+ <=> 6-Carboxyhex-2-enoyl-CoA + NADH + H+ (R05311, EC 1.3.1.62). Catalysed by pimeloyl-CoA dehydrogenase large subunit: MMAN_23380; pimeloyl-CoA dehydrogenase small subunit: MMAN_23390.
  3-Hydroxypimeloyl-CoA <=> 3-Oxopimeloyl-CoA. 3-Hydroxypimeloyl-CoA + NAD+ <=> 3-Oxopimeloyl-CoA + NADH + H+ (R05305, EC 1.1.1.35). Catalysed by 3-hydroxyacyl-CoA dehydrogenase / enoyl-CoA hydratase / 3-hydroxybutyryl-CoA epimerase: MMAN_51450.
  3-Oxopimeloyl-CoA <=> Glutaryl-CoA. 3-Oxopimeloyl-CoA + CoA <=> Glutaryl-CoA + Acetyl-CoA (R05586, EC 2.3.1.16). Catalysed by acetyl-CoA acyltransferase: fadA6, MMAN_48210, ltp1, MMAN_28140, MMAN_28420, MMAN_50710.
  Biotin <=> Biotinyl-5'-AMP. ATP + Biotin <=> Diphosphate + Biotinyl-5'-AMP (R01074, EC 6.3.4.15). Catalysed by BirA family transcriptional regulator, biotin operon repressor / biotin---[acetyl-CoA-carboxylase] ligase: birA (MMAN_29180).
  Biotinyl-5'-AMP <=> Holo-[carboxylase]. Biotinyl-5'-AMP + Apo-[carboxylase] <=> AMP + Holo-[carboxylase] (R05145, EC 6.3.4.15). Catalysed by BirA family transcriptional regulator, biotin operon repressor / biotin---[acetyl-CoA-carboxylase] ligase: birA.
  1-Hydroxy-2-naphthoate <=> 1-Hydroxy-2-naphthaldehyde. 1-Hydroxy-2-naphthaldehyde + NAD+ + H2O <=> 1-Hydroxy-2-naphthoate + NADH + H+ (R05649, EC 1.2.1.-). Catalysed by aldehyde dehydrogenase: MMAN_22980, MMAN_22990.
  Urea <=> HCO3-. Urea + 2 H2O <=> HCO3- + 2 Ammonia (R13420, EC 3.5.1.5). Catalysed by urease subunit alpha: ureC (MMAN_11900); urease subunit beta: ureB (MMAN_11890); urease subunit gamma: ureA (MMAN_11880).
  HCO3- <=> CO2. HCO3- + H+ <=> CO2 + H2O (R10092, EC 4.2.1.1). Catalysed by carbonic anhydrase: MMAN_26330, MMAN_47670.
  ADP-glucose <=> alpha-Maltose 1-phosphate. ADP-glucose + D-Glucose 1-phosphate <=> ADP + alpha-Maltose 1-phosphate (R11530, EC 2.4.1.342). Catalysed by alpha-maltose-1-phosphate synthase: glgA (MMAN_27380).
  alpha-Maltose 1-phosphate <=> Amylose. alpha-Maltose 1-phosphate + Amylose(n) <=> Orthophosphate + Amylose(n+2) (R09994, EC 2.4.99.16). Catalysed by starch synthase (maltosyl-transferring): glgE (MMAN_25630).
  Starch <=> Dextrin. Starch <=> Dextrin + Maltose (R02112, EC 3.2.1.1, 3.2.1.133). Catalysed by cyclomaltodextrinase / maltogenic alpha-amylase / neopullulanase: MMAN_12240; maltose alpha-D-glucosyltransferase / alpha-amylase: treS (MMAN_38340).
  Cyclomaltodextrin <=> Maltodextrin. Cyclomaltodextrin + H2O <=> Maltodextrin (R03122, EC 3.2.1.54). Catalysed by cyclomaltodextrinase / maltogenic alpha-amylase / neopullulanase: MMAN_12240.
  Maltodextrin <=> Maltose. Maltodextrin + H2O <=> Maltose (R11262, EC 3.2.1.1, 3.2.1.133). Catalysed by cyclomaltodextrinase / maltogenic alpha-amylase / neopullulanase: MMAN_12240; maltose alpha-D-glucosyltransferase / alpha-amylase: treS.
  Maltose <=> D-Glucose. Maltose + H2O <=> 2 D-Glucose (R00028, EC 3.2.1.20). Catalysed by alpha-glucosidase: aglA.
  Maltose <=> alpha,alpha-Trehalose (R01557, EC 5.4.99.16). Catalysed by maltose alpha-D-glucosyltransferase / alpha-amylase: treS.
  Maltose <=> D-Glucose. Amylose + n D-Glucose <=> n Maltose (R05196, EC 2.4.1.25). Catalysed by 4-alpha-glucanotransferase: malQ_1, malQ_2.
  Maltose <=> alpha-Maltose 1-phosphate. ATP + Maltose <=> ADP + alpha-Maltose 1-phosphate (R09945, EC 2.7.1.175). Catalysed by maltokinase: mak (MMAN_38330).
  4a-Hydroxytetrahydrobiopterin <=> Dihydrobiopterin. 4a-Hydroxytetrahydrobiopterin <=> Dihydrobiopterin + H2O (R04734, EC 4.2.1.96). Catalysed by 4a-hydroxytetrahydrobiopterin dehydratase: MMAN_27890.
  Tetrahydrobiopterin <=> 7,8-Dihydrobiopterin. Tetrahydrobiopterin + NADP+ <=> 7,8-Dihydrobiopterin + NADPH + H+ (R11765, EC 1.5.1.3). Catalysed by dihydrofolate reductase: folA.
  Naringenin <=> Naringenin 7-O-beta-D-glucoside. Naringenin 7-O-beta-D-glucoside + H2O <=> Naringenin + beta-D-Glucose (R13081, EC 3.2.1.21). Catalysed by beta-glucosidase: bglS.
  Tyramine <=> 4-Hydroxyphenylacetaldehyde. Tyramine + H2O + Oxygen <=> 4-Hydroxyphenylacetaldehyde + Ammonia + Hydrogen peroxide (R02382, EC 1.4.3.4). Catalysed by monoamine oxidase: MMAN_28360, aofH.
  Trehalose dimycolate <=> Mycolic acid. Trehalose dimycolate + H2O <=> Mycolic acid + Trehalose monomycolate (R13279). Catalysed by trehalose dimycolate hydrolase: MMAN_29590; trehalose dimycolate hydrolase: MMAN_30970.
  (S)-4-Hydroxymandelonitrile <=> Dhurrin. Dhurrin + H2O <=> (S)-4-Hydroxymandelonitrile + beta-D-Glucose (R10035, EC 3.2.1.21). Catalysed by beta-glucosidase: bglS.
  Galactosylceramide <=> Sulfatide. Sulfatide + H2O <=> Galactosylceramide + Sulfate (R04856, EC 3.1.6.1). Catalysed by arylsulfatase: atsA_1 (MMAN_10710).
  Reduced FMN <=> Dimethylbenzimidazole. Reduced FMN + Oxygen <=> Dimethylbenzimidazole + D-Erythrose 4-phosphate + H2O (R09083, EC 1.13.11.79). Catalysed by 5,6-dimethylbenzimidazole synthase: MMAN_35850.
  2-Hydroxyhepta-2,4-dienedioate <=> 2,4-Dihydroxyhept-2-enedioate. 2-Hydroxyhepta-2,4-dienedioate + H2O <=> 2,4-Dihydroxyhept-2-enedioate (R06897, EC 4.2.1.-). Catalysed by 2-oxo-hept-3-ene-1,7-dioate hydratase: MMAN_42820.
  2-Oxohept-3-enedioate <=> 2,4-Dihydroxyhept-2-enedioate. 2-Oxohept-3-enedioate + H2O <=> 2,4-Dihydroxyhept-2-enedioate (R04132, EC 4.2.1.-). Catalysed by 2-oxo-hept-3-ene-1,7-dioate hydratase: MMAN_42820.
  S-(Hydroxymethyl)glutathione <=> S-Formylglutathione. S-(Hydroxymethyl)glutathione + NAD+ <=> S-Formylglutathione + NADH + H+ (R06983, EC 1.1.1.284). Catalysed by S-(hydroxymethyl)glutathione dehydrogenase / alcohol dehydrogenase: adhB_1, adhB_2.
  Molybdoenzyme molybdenum cofactor <=> Guanylyl molybdenum cofactor. Molybdoenzyme molybdenum cofactor + GTP <=> Guanylyl molybdenum cofactor + Diphosphate (R11581, EC 2.7.7.77). Catalysed by molybdenum cofactor guanylyltransferase: mobA (MMAN_23850).
  Dopamine <=> 3,4-Dihydroxyphenylacetaldehyde. Dopamine + H2O + Oxygen <=> 3,4-Dihydroxyphenylacetaldehyde + Ammonia + Hydrogen peroxide (R04300, EC 1.4.3.4). Catalysed by monoamine oxidase: MMAN_28360, aofH.
  Dopamine <=> 3-Methoxytyramine. S-Adenosyl-L-methionine + Dopamine <=> S-Adenosyl-L-homocysteine + 3-Methoxytyramine (R04301, EC 2.1.1.6). Catalysed by catechol O-methyltransferase: MMAN_37170.
  3-Methoxytyramine <=> 3-Methoxy-4-hydroxyphenylacetaldehyde. 3-Methoxytyramine + H2O + Oxygen <=> 3-Methoxy-4-hydroxyphenylacetaldehyde + Hydrogen peroxide + Ammonia (R04890, EC 1.4.3.4). Catalysed by monoamine oxidase: MMAN_28360, aofH.
  Homovanillate <=> 3,4-Dihydroxyphenylacetate. S-Adenosyl-L-methionine + 3,4-Dihydroxyphenylacetate <=> S-Adenosyl-L-homocysteine + Homovanillate (R03304, EC 2.1.1.6). Catalysed by catechol O-methyltransferase: MMAN_37170.
  5-Oxoproline <=> L-Glutamate. ATP + 5-Oxoproline + 2 H2O <=> ADP + Orthophosphate + L-Glutamate (R00251, EC 3.5.2.9). Catalysed by 5-oxoprolinase (ATP-hydrolysing) subunit A: MMAN_47820.
  Propanoate <=> Propanoyl-CoA. ATP + Propanoate + CoA <=> AMP + Diphosphate + Propanoyl-CoA (R00925, EC 6.2.1.1). Catalysed by acetyl-CoA synthetase: acsA_1, acsA_3.
  Propanoate <=> Propanoyl phosphate. ATP + Propanoate <=> ADP + Propanoyl phosphate (R01353, EC 2.7.2.1). Catalysed by acetate kinase: ackA.
  D-Tagatose 6-phosphate <=> D-Tagatose 1,6-bisphosphate. D-Tagatose 6-phosphate + ATP <=> D-Tagatose 1,6-bisphosphate + ADP (R03236, EC 2.7.1.11). Catalysed by 6-phosphofructokinase 2: pfkB; ATP-dependent phosphofructokinase / diphosphate-dependent phosphofructokinase: pfkA.
  D-Tagatose 6-phosphate <=> D-Tagatose 1,6-bisphosphate. CTP + D-Tagatose 6-phosphate <=> CDP + D-Tagatose 1,6-bisphosphate (R03237, EC 2.7.1.11). Catalysed by 6-phosphofructokinase 2: pfkB.
  D-Tagatose 6-phosphate <=> D-Tagatose 1,6-bisphosphate. UTP + D-Tagatose 6-phosphate <=> UDP + D-Tagatose 1,6-bisphosphate (R03238, EC 2.7.1.11). Catalysed by 6-phosphofructokinase 2: pfkB.
  D-Tagatose 6-phosphate <=> D-Tagatose 1,6-bisphosphate. ITP + D-Tagatose 6-phosphate <=> IDP + D-Tagatose 1,6-bisphosphate (R03239, EC 2.7.1.11). Catalysed by 6-phosphofructokinase 2: pfkB.
  myo-Inositol 4-phosphate <=> myo-Inositol. myo-Inositol 4-phosphate + H2O <=> myo-Inositol + Orthophosphate (R01186, EC 3.1.3.25). Catalysed by myo-inositol-1(or 4)-monophosphatase: suhB_1, impA, suhB_2.
  4-Aminobutyraldehyde <=> 4-Aminobutanoate. 4-Aminobutyraldehyde + NADP+ + H2O <=> 4-Aminobutanoate + NADPH + H+ (R01986, EC 1.2.1.3). Catalysed by aldehyde dehydrogenase (NAD+): MMAN_21200, aldH, MMAN_24570, MMAN_27540, MMAN_28190, MMAN_36710, MMAN_37840, MMAN_38500, MMAN_41550, MMAN_43130, aldA, MMAN_51100.
  4-Aminobutyraldehyde <=> 4-Aminobutanoate. 4-Aminobutyraldehyde + NAD+ + H2O <=> 4-Aminobutanoate + NADH + H+ (R02549, EC 1.2.1.3). Catalysed by aldehyde dehydrogenase (NAD+): MMAN_21200, aldH, MMAN_24570, MMAN_27540, MMAN_28190, MMAN_36710, MMAN_37840, MMAN_38500, MMAN_41550, MMAN_43130, aldA, MMAN_51100.
  L-Noradrenaline <=> 3,4-Dihydroxymandelaldehyde. L-Noradrenaline + H2O + Oxygen <=> 3,4-Dihydroxymandelaldehyde + Ammonia + Hydrogen peroxide (R02532, EC 1.4.3.4). Catalysed by monoamine oxidase: MMAN_28360, aofH.
  3,4-Dihydroxymandelaldehyde <=> L-Adrenaline. L-Adrenaline + H2O + Oxygen <=> 3,4-Dihydroxymandelaldehyde + Methylamine + Hydrogen peroxide (R02919, EC 1.4.3.4). Catalysed by monoamine oxidase: MMAN_28360, aofH.
  L-Adrenaline <=> L-Metanephrine. S-Adenosyl-L-methionine + L-Adrenaline <=> S-Adenosyl-L-homocysteine + L-Metanephrine (R02920, EC 2.1.1.6). Catalysed by catechol O-methyltransferase: MMAN_37170.
  L-Metanephrine <=> 3-Methoxy-4-hydroxyphenylglycolaldehyde. L-Metanephrine + H2O + Oxygen <=> 3-Methoxy-4-hydroxyphenylglycolaldehyde + Hydrogen peroxide + Methylamine (R04894, EC 1.4.3.4). Catalysed by monoamine oxidase: MMAN_28360, aofH.
  3,4-Dihydroxymandelaldehyde <=> 3,4-Dihydroxyphenylethyleneglycol. 3,4-Dihydroxyphenylethyleneglycol + NAD+ <=> 3,4-Dihydroxymandelaldehyde + NADH + H+ (R04880, EC 1.1.1.1). Catalysed by S-(hydroxymethyl)glutathione dehydrogenase / alcohol dehydrogenase: adhB_1, adhB_2; alcohol dehydrogenase, propanol-preferring: adhA.
  3,4-Dihydroxyphenylethyleneglycol <=> 3-Methoxy-4-hydroxyphenylethyleneglycol. S-Adenosyl-L-methionine + 3,4-Dihydroxyphenylethyleneglycol <=> S-Adenosyl-L-homocysteine + 3-Methoxy-4-hydroxyphenylethyleneglycol (R04881, EC 2.1.1.6). Catalysed by catechol O-methyltransferase: MMAN_37170.
  3,4-Dihydroxymandelate <=> 3-Methoxy-4-hydroxymandelate. S-Adenosyl-L-methionine + 3,4-Dihydroxymandelate <=> S-Adenosyl-L-homocysteine + 3-Methoxy-4-hydroxymandelate (R04887, EC 2.1.1.6). Catalysed by catechol O-methyltransferase: MMAN_37170.
  L-Noradrenaline <=> L-Normetanephrine. S-Adenosyl-L-methionine + L-Noradrenaline <=> S-Adenosyl-L-homocysteine + L-Normetanephrine (R02534, EC 2.1.1.6). Catalysed by catechol O-methyltransferase: MMAN_37170.
  L-Normetanephrine <=> 3-Methoxy-4-hydroxyphenylglycolaldehyde. L-Normetanephrine + H2O + Oxygen <=> 3-Methoxy-4-hydroxyphenylglycolaldehyde + Ammonia + Hydrogen peroxide (R04893, EC 1.4.3.4). Catalysed by monoamine oxidase: MMAN_28360, aofH.
  Creatinine <=> N-Methylhydantoin. Creatinine + H2O <=> N-Methylhydantoin + Ammonia (R02922, EC 3.5.4.21). Catalysed by cytosine/creatinine deaminase: MMAN_18060.
  L-Glutamate 5-semialdehyde <=> L-Glutamate. L-Glutamate 5-semialdehyde + NAD+ + H2O <=> L-Glutamate + NADH + H+ (R00245, EC 1.2.1.88). Catalysed by 1-pyrroline-5-carboxylate dehydrogenase: rocA.
  3'-Phosphoadenylyl sulfate <=> Adenylyl sulfate. 3'-Phosphoadenylyl sulfate + H2O <=> Adenylyl sulfate + Orthophosphate (R00508, EC 3.1.3.7). Catalysed by 3'(2'), 5'-bisphosphate nucleotidase: cysQ (MMAN_16210), MMAN_19090; bifunctional oligoribonuclease and PAP phosphatase NrnA: nrnA (MMAN_02770).
  UDP-L-arabinose <=> UDP-L-arabinofuranose (R09009, EC 5.4.99.9). Catalysed by UDP-galactopyranose mutase: glf.
  sn-Glycerol 3-phosphate <=> Glycerol. sn-Glycerol 3-phosphate + H2O <=> Glycerol + Orthophosphate (R00841, EC 3.1.3.21). Catalysed by glycerol-1-phosphatase: MMAN_09310.
  sn-Glycerol 3-phosphate <=> Glycerone phosphate. sn-Glycerol 3-phosphate + NAD+ <=> Glycerone phosphate + NADH + H+ (R00842, EC 1.1.1.94). Catalysed by glycerol-3-phosphate dehydrogenase (NAD(P)+): gpsA (MMAN_01310), gpsA2 (MMAN_32870).
  sn-Glycerol 3-phosphate <=> Glycerone phosphate. sn-Glycerol 3-phosphate + NADP+ <=> Glycerone phosphate + NADPH + H+ (R00844, EC 1.1.1.94). Catalysed by glycerol-3-phosphate dehydrogenase (NAD(P)+): gpsA, gpsA2.
  sn-Glycerol 3-phosphate <=> Glycerol. ATP + Glycerol <=> ADP + sn-Glycerol 3-phosphate (R00847, EC 2.7.1.30). Catalysed by glycerol kinase: glpK (MMAN_46350).
  sn-Glycerol 3-phosphate <=> Glycerone phosphate. sn-Glycerol 3-phosphate + FAD <=> Glycerone phosphate + FADH2 (R00848, EC 1.1.5.3). Catalysed by glycerol-3-phosphate dehydrogenase: glpD1 (MMAN_18070), glpD2 (MMAN_29530).
  Acylglycerone phosphate <=> O-Alkylglycerone phosphate. Acylglycerone phosphate + Long-chain alcohol <=> O-Alkylglycerone phosphate + Long-chain acid anion (R04311, EC 2.5.1.26). Catalysed by alkyldihydroxyacetonephosphate synthase: MMAN_18090.
  1,2-Diacyl-sn-glycerol <=> Phosphatidate. ATP + 1,2-Diacyl-sn-glycerol <=> ADP + Phosphatidate (R02240, EC 2.7.1.107). Catalysed by diacylglycerol kinase (ATP): MMAN_18100.
  N-Acetyl-D-glucosamine 6-phosphate <=> D-Glucosamine 6-phosphate. N-Acetyl-D-glucosamine 6-phosphate + H2O <=> D-Glucosamine 6-phosphate + Acetate (R02059, EC 3.5.1.25). Catalysed by N-acetylglucosamine-6-phosphate deacetylase: nagA (MMAN_29840).
  N-Acetyl-D-glucosamine 6-phosphate <=> N-Acetylmuramic acid 6-phosphate. (R)-Lactate + N-Acetyl-D-glucosamine 6-phosphate <=> N-Acetylmuramic acid 6-phosphate + H2O (R08555, EC 4.2.1.126). Catalysed by N-acetylmuramic acid 6-phosphate etherase: MMAN_56790.
  cis-4-Hydroxy-D-proline <=> 1-Pyrroline-4-hydroxy-2-carboxylate. cis-4-Hydroxy-D-proline + Oxygen <=> 1-Pyrroline-4-hydroxy-2-carboxylate + Hydrogen peroxide (R04221, EC 1.4.3.3). Catalysed by D-amino-acid oxidase: aao.
  CDP-diacylglycerol <=> Phosphatidylglycerophosphate. CDP-diacylglycerol + sn-Glycerol 3-phosphate <=> CMP + Phosphatidylglycerophosphate (R01801, EC 2.7.8.5). Catalysed by CDP-diacylglycerol---glycerol-3-phosphate 3-phosphatidyltransferase: pgsA2_1 (MMAN_03350).
  CDP-diacylglycerol + Phosphatidylglycerol <=> Cardiolipin. Phosphatidylglycerol + CDP-diacylglycerol <=> Cardiolipin + CMP (R02030, EC 2.7.8.41). Catalysed by cardiolipin synthase (CMP-forming): pgsA2_2 (MMAN_11660).
  D-Glucose 6-phosphate <=> D-Glucose. ATP + D-Glucose <=> ADP + D-Glucose 6-phosphate (R00299, EC 2.7.1.2). Catalysed by glucokinase: MMAN_32240.
  D-Glucose 6-phosphate <=> D-Fructose 6-phosphate (R00771, EC 5.3.1.9). Catalysed by glucose-6-phosphate isomerase: pgi.
  D-Glucose 6-phosphate <=> 1D-myo-Inositol 3-phosphate (R07324, EC 5.5.1.4). Catalysed by myo-inositol-1-phosphate synthase: MMAN_40560.
  D-Ornithine <=> 5-Amino-2-oxopentanoic acid. D-Ornithine + H2O + Oxygen <=> 5-Amino-2-oxopentanoic acid + Ammonia + Hydrogen peroxide (R02457, EC 1.4.3.3). Catalysed by D-amino-acid oxidase: aao.
  Glutathione <=> Cys-Gly. Glutathione + H2O <=> Cys-Gly + L-Glutamate (R00494, EC 3.4.19.13). Catalysed by gamma-glutamyltranspeptidase / glutathione hydrolase: ggtA (MMAN_49110).
  Cys-Gly <=> Glycine + L-Cysteine. Cys-Gly + H2O <=> L-Cysteine + Glycine (R00899, EC 3.4.11.1, 3.4.11.2). Catalysed by leucyl aminopeptidase: pepA (MMAN_17440); aminopeptidase N: pepN (MMAN_23990).
  Glutathione <=> (5-L-Glutamyl)-L-amino acid. Glutathione + L-Amino acid <=> Cys-Gly + (5-L-Glutamyl)-L-amino acid (R01262, EC 2.3.2.2). Catalysed by gamma-glutamyltranspeptidase / glutathione hydrolase: ggtA.
  R-S-Glutathione <=> R-S-Cysteinylglycine. R-S-Glutathione + H2O <=> R-S-Cysteinylglycine + L-Glutamate (R03916, EC 2.3.2.2). Catalysed by gamma-glutamyltranspeptidase / glutathione hydrolase: ggtA.
  R-S-Cysteinylglycine <=> S-Substituted L-cysteine. R-S-Cysteinylglycine + H2O <=> S-Substituted L-cysteine + Glycine (R04951, EC 3.4.11.1, 3.4.11.2). Catalysed by leucyl aminopeptidase: pepA; aminopeptidase N: pepN.
  Glutathione disulfide <=> Glutathione. Hydrogen peroxide + 2 Glutathione <=> Glutathione disulfide + 2 H2O (R00274, EC 1.11.1.9). Catalysed by glutathione peroxidase: MMAN_55460.
  L-Fuculose 1-phosphate <=> Glycerone phosphate. L-Fuculose 1-phosphate <=> Glycerone phosphate + (S)-Lactaldehyde (R02262, EC 4.1.2.17). Catalysed by L-fuculose-phosphate aldolase: MMAN_05600, fucA.
  Nitroalkane <=> Nitrite. Ethylnitronate + Oxygen + Reduced FMN <=> Acetaldehyde + Nitrite + FMN + H2O (R00025, EC 1.13.12.16). Catalysed by nitronate monooxygenase: MMAN_02940, MMAN_05130, MMAN_10700, MMAN_12780.
  Peptide <=> L-Proline. Peptide + H2O <=> L-Proline + Peptide (R00135, EC 3.4.11.5). Catalysed by proline iminopeptidase: pip (MMAN_50260).
  L-Asparagine <=> L-Aspartate. L-Asparagine + H2O <=> L-Aspartate + Ammonia (R00485, EC 3.5.1.1). Catalysed by L-asparaginase: ansA (MMAN_07890).
  Nitrile <=> Ammonia. Nitrile + 2 H2O <=> Carboxylate + Ammonia (R00540, EC 3.5.5.1). Catalysed by nitrilase: MMAN_28430.
  L-Asparagine <=> L-Aspartate. ATP + L-Aspartate + L-Glutamine + H2O <=> AMP + Diphosphate + L-Asparagine + L-Glutamate (R00578, EC 6.3.5.4). Catalysed by asparagine synthase (glutamine-hydrolysing): asnB_1 (MMAN_09970), asnB_2 (MMAN_17330).
  ITP <=> IMP. ITP + H2O <=> IMP + Diphosphate (R00720, EC 3.6.1.66). Catalysed by XTP/dITP diphosphohydrolase: MMAN_25470; nucleoside triphosphate diphosphatase: mazG.
  ITP <=> IDP. ATP + IDP <=> ADP + ITP (R00722, EC 2.7.4.6). Catalysed by nucleoside-diphosphate kinase: ndk.
  Ethanol <=> Acetaldehyde. Ethanol + NADP+ <=> Acetaldehyde + NADPH + H+ (R00746, EC 1.1.1.2). Catalysed by alcohol dehydrogenase (NADP+): adhC (MMAN_00450).
  Ethanol <=> Acetaldehyde. Ethanol + NAD+ <=> Acetaldehyde + NADH + H+ (R00754, EC 1.1.1.1). Catalysed by S-(hydroxymethyl)glutathione dehydrogenase / alcohol dehydrogenase: adhB_1, adhB_2; alcohol dehydrogenase, propanol-preferring: adhA.
